Purine catabolism in Escherichia coli O157:H7 str. Sakai
Subsystem of AGORA 1.03 Escherichia coli O157:H7 str. Sakai, a genome-scale metabolic model of Escherichia coli O157:H7 str. Sakai. It holds 20 reactions and 19 genes.

1. 5aizc decarboxylase
   5-amino-1-(5-phospho-D-ribosyl)imidazole-4-carboxylate + H+ => 5-amino-1-(5-phospho-D-ribosyl)imidazole + CO2  (cytosol)
   Genes: 386585.9.peg.691 and 386585.9.peg.692

2. Adenosine Deaminase, EC 3.5.4.4
   Adenosine + H2O + H+ => Inosine + Ammonium  (cytosol)
   Genes: 386585.9.peg.2441

3. Purine-Nucleoside Phosphorylase (Inosine), EC 2.4.2.1, 2.4.2.15
   Inosine + phosphate <=> Hypoxanthine + alpha-D-Ribose 1-phosphate  (cytosol)
   Genes: 386585.9.peg.5590

4. Purine-Nucleoside Phosphorylase (Deoxyinosine), EC 2.4.2.1, 2.4.2.4
   Deoxyinosine + phosphate <=> 2-Deoxy-D-ribose 1-phosphate + Hypoxanthine  (cytosol)
   Genes: 386585.9.peg.5590

5. Purine-Nucleoside Phosphorylase (Deoxyadenosine), EC 2.4.2.1
   2-deoxyadenosine + phosphate <=> 2-Deoxy-D-ribose 1-phosphate + Adenine  (cytosol)
   Genes: 386585.9.peg.5590

6. Purine-Nucleoside Phosphorylase (Deoxyguanosine), EC 2.4.2.1, 2.4.2.4
   Deoxyguanosine + phosphate <=> 2-Deoxy-D-ribose 1-phosphate + Guanine  (cytosol)
   Genes: 386585.9.peg.5590

7. Guanine Deaminase, EC 3.5.4.3
   Guanine + H2O + H+ => Ammonium + Xanthine  (cytosol)
   Genes: 386585.9.peg.3918

8. xanthine phosphoribosyltransferase, EC 2.4.2.22, 2.4.2.8
   5-Phospho-alpha-D-ribose 1-diphosphate + Xanthine => Diphosphate + Xanthosine 5-phosphate  (cytosol)
   Genes: 386585.9.peg.228 or 386585.9.peg.367

9. Xanthine:NAD+ Oxidoreductase
   H2O + NAD+ + Xanthine => H+ + NADH + Urate  (cytosol)
   Genes: (386585.9.peg.3901 and 386585.9.peg.3902 and 386585.9.peg.3903) or 386585.9.peg.409

10. Purine-Nucleoside Phosphorylase (Guanosine), EC 2.4.2.1, 2.4.2.15
   Guanosine + phosphate <=> Guanine + alpha-D-Ribose 1-phosphate  (cytosol)
   Genes: 386585.9.peg.5590

11. adenosine hydrolase, EC 3.2.2.1, 3.2.2.7, 3.2.2.8
   Adenosine + H2O => Adenine + D-ribose  (cytosol)
   Genes: 386585.9.peg.128 or 386585.9.peg.3183 or 386585.9.peg.804

12. R06605 (unclear reaction, KEGG)
   5-Hydroxy-2-oxo-4-ureido-2,5-dihydro-1H-imidazole-5-carboxylate + H+ => (R)-Allantoin + CO2  (cytosol)

13. 2-oxo-4-hydroxy-4-carboxy-5-ureidoimidazoline decarboxylase
   5-Hydroxy-2-oxo-4-ureido-2,5-dihydro-1H-imidazole-5-carboxylate + H+ => Allantoin + CO2  (cytosol)

14. allantoinase, EC 3.5.2.5
   Allantoin + H2O => allantoate + H+  (cytosol)
   Genes: 386585.9.peg.680 and 386585.9.peg.681

15. allantoate amidinohydrolase decarboxylating
   allantoate + H2O + 2 H+ => CO2 + Ammonium + Ureidoglycine  (cytosol)
   Genes: 386585.9.peg.685

16. Ureidoglycine aminohydrolase
   H2O + Ureidoglycine <=> Ammonium + (-)-Ureidoglycolate  (cytosol)
   Genes: 386585.9.peg.685

17. ureidoglycolate dehydrogenase, EC 1.1.1.154, 1.1.1.350
   NAD+ + (-)-Ureidoglycolate => H+ + NADH + Oxalureate  (cytosol)
   Genes: 386585.9.peg.686

18. (S)-urdglyc[c]:nad[c]P+ oxidoreductase
   NADP+ + (-)-Ureidoglycolate <=> H+ + NADPH + Oxalureate  (cytosol)
   Genes: 386585.9.peg.686

19. RE3352C
   5-Hydroxyisourate + H2O <=> Allantoin + CO2  (cytosol)

20. 5-Nucleotidase (IMP), EC 3.1.3.5, 3.1.3.99
   H2O + IMP => Inosine + phosphate  (cytosol)
   Genes: 386585.9.peg.640

Genes: 386585.9.peg.691, 386585.9.peg.692, 386585.9.peg.2441, 386585.9.peg.128, 386585.9.peg.3183, 386585.9.peg.804, 386585.9.peg.685, 386585.9.peg.680, 386585.9.peg.681, 386585.9.peg.3918, 386585.9.peg.640, 386585.9.peg.5590, 386585.9.peg.686, 386585.9.peg.228, 386585.9.peg.367, 386585.9.peg.3901, 386585.9.peg.3902, 386585.9.peg.3903, 386585.9.peg.409